Cardiolipin Biosynthesis CL(i-13:0/a-25:0/18:2(9Z,11Z)/18:2(9Z,11Z)) (SMP0056560, PW057478)

Organism: Homo sapiens
Category: Disease

Description:
Cardiolipin (CL) is an important component of the inner mitochondrial membrane where it constitutes about 20% of the total lipid composition. It is essential for the optimal function of numerous enzymes that are involved in mitochondrial energy metabolism. (Wikipedia) Cardiolipin biosynthesis occurs mainly in the mitochondria, but there also exists an alternative synthesis route for CDP-diacylglycerol that takes place in the endoplasmic reticulum. This second route may supplement this pathway. All membrane-localized enzymes are coloured dark green in the image. First, dihydroxyacetone phosphate (or glycerone phosphate) from glycolysis is used by the cytosolic enzyme glycerol-3-phosphate dehydrogenase [NAD(+)] to synthesize sn-glycerol 3-phosphate. Second, the mitochondrial outer membrane enzyme glycerol-3-phosphate acyltransferase esterifies an acyl-group to the sn-1 position of sn-glycerol 3-phosphate to form 1-acyl-sn-glycerol 3-phosphate (lysophosphatidic acid or LPA). Third, the enzyme 1-acyl-sn-glycerol-3-phosphate acyltransferase converts LPA into phosphatidic acid (PA or 1,2-diacyl-sn-glycerol 3-phosphate) by esterifying an acyl-group to the sn-2 position of the glycerol backbone. PA is then transferred to the inner mitochondrial membrane to continue cardiolipin synthesis. Fourth, magnesium-dependent phosphatidate cytidylyltransferase catalyzes the conversion of PA into CDP-diacylglycerol. Fifth, CDP-diacylglycerol--glycerol-3-phosphate 3-phosphatidyltransferase synthesizes phosphatidylglycerophosphate (PGP). Sixth, phosphatidylglycerophosphatase and protein-tyrosine phosphatase dephosphorylates PGP to form phosphatidylglycerol (PG). Last, cardiolipin synthase catalyzes the synthesis of cardiolipin by transferring a phosphatidyl group from a second CDP-diacylglycerol to PG. It requires a divalent metal cation cofactor. Newly synthesized cardiolipins undergo remodeling, a process carried out by the enzyme tafazzin. A mutated tafazzin gene disrupts this post-synthetic remodeling and causes Barth syndrome (BTHS), an X-linked human disease (PMID: 16973164). BTHS patients seem to lack acyl specificity and consequently, many potential cardiolipin species can exist (PMID: 16226238).

Proteins:
Phosphatidate cytidylyltransferase 2 (CDS2, O95674); Cardiolipin synthase (CRLS1, Q9UJA2); CDP-diacylglycerol--glycerol-3-phosphate 3-phosphatidyltransferase, mitochondrial (PGS1, Q32NB8); Glycerol-3-phosphate acyltransferase 1, mitochondrial (GPAM, Q9HCL2); Glycerol-3-phosphate dehydrogenase [NAD(+)], cytoplasmic (GPD1, P21695); Phosphatidylglycerophosphatase and protein-tyrosine phosphatase 1 (PTPMT1, Q8WUK0); 1-acyl-sn-glycerol-3-phosphate acyltransferase epsilon (AGPAT5, Q9NUQ2)

Metabolites:
Anteisopentacosanoyl-CoA; CDP-DG(18:2(9Z,11Z)/18:2(9Z,11Z)); CDP-DG(i-13:0/a-25:0); CL(i-13:0/a-25:0/18:2(9Z,11Z)/18:2(9Z,11Z)); Coenzyme A; Cytidine monophosphate; Cytidine triphosphate; Dihydroxyacetone phosphate; Glycerol 3-phosphate; Hydrogen Ion; Isotridecanoyl-CoA; LPA(i-13:0/0:0); NAD; NADH; PA(i-13:0/a-25:0); PG(i-13:0/a-25:0); PGP(i-13:0/a-25:0); Phosphate; Pyrophosphate; Water

Reactions:
1. NADH + Dihydroxyacetone phosphate + Hydrogen Ion => NAD + Glycerol 3-phosphate; enzyme: Glycerol-3-phosphate dehydrogenase [NAD(+)], cytoplasmic (GPD1)
2. Isotridecanoyl-CoA + Glycerol 3-phosphate => Coenzyme A + LPA(i-13:0/0:0); enzyme: Glycerol-3-phosphate acyltransferase 1, mitochondrial (GPAM)
3. LPA(i-13:0/0:0) + Anteisopentacosanoyl-CoA => Coenzyme A + PA(i-13:0/a-25:0); enzyme: 1-acyl-sn-glycerol-3-phosphate acyltransferase epsilon (AGPAT5)
4. Cytidine triphosphate + PA(i-13:0/a-25:0) => CDP-DG(i-13:0/a-25:0) + Pyrophosphate; enzyme: Phosphatidate cytidylyltransferase 2 (CDS2); EC 2.7.7.41
5. CDP-DG(i-13:0/a-25:0) + Glycerol 3-phosphate => Cytidine monophosphate + PGP(i-13:0/a-25:0); enzyme: CDP-diacylglycerol--glycerol-3-phosphate 3-phosphatidyltransferase, mitochondrial (PGS1); EC 2.7.8.5
6. Water + PGP(i-13:0/a-25:0) => PG(i-13:0/a-25:0) + Phosphate; enzyme: Phosphatidylglycerophosphatase and protein-tyrosine phosphatase 1 (PTPMT1)
7. CDP-DG(18:2(9Z,11Z)/18:2(9Z,11Z)) + PG(i-13:0/a-25:0) => Cytidine monophosphate + CL(i-13:0/a-25:0/18:2(9Z,11Z)/18:2(9Z,11Z)); enzyme: Cardiolipin synthase (CRLS1)

Linked pathways:
Glycolysis via Dihydroxyacetone phosphate

References:
PMID 16678169, PMID 21173190, PMID 22409430, PMID 18238778, PMID 16460752, PMID 24549054, PMID 7772607, PMID 14702039, PMID 17974005